Cardiolipin Biosynthesis CL(22:5(4Z,7Z,10Z,13Z,16Z)/20:5(5Z,8Z,11Z,14Z,17Z)/18:2(9Z,12Z)/16:1(9Z)) (SMP0252328)

Organism: Homo sapiens
Category: Metabolite Pathway / Metabolic

Description:
Cardiolipin (CL) is an important component of the inner mitochondrial membrane where it constitutes about 20% of the total lipid composition. It is essential for the optimal function of numerous enzymes that are involved in mitochondrial energy metabolism (Wikipedia). Cardiolipin biosynthesis occurs mainly in the mitochondria, but there also exists an alternative synthesis route for CDP-diacylglycerol that takes place in the endoplasmic reticulum. This second route may supplement this pathway. All membrane-localized enzymes are coloured dark green in the image. First, dihydroxyacetone phosphate (or glycerone phosphate) from glycolysis is used by the cytosolic enzyme glycerol-3-phosphate dehydrogenase [NAD(+)] to synthesize sn-glycerol 3-phosphate. Second, the mitochondrial outer membrane enzyme glycerol-3-phosphate acyltransferase esterifies an acyl-group to the sn-1 position of sn-glycerol 3-phosphate to form 1-acyl-sn-glycerol 3-phosphate (lysophosphatidic acid or LPA). Third, the enzyme 1-acyl-sn-glycerol-3-phosphate acyltransferase converts LPA into phosphatidic acid (PA or 1,2-diacyl-sn-glycerol 3-phosphate) by esterifying an acyl-group to the sn-2 position of the glycerol backbone. PA is then transferred to the inner mitochondrial membrane to continue cardiolipin synthesis. Fourth, magnesium-dependent phosphatidate cytidylyltransferase catalyzes the conversion of PA into CDP-diacylglycerol. Fifth, CDP-diacylglycerol--glycerol-3-phosphate 3-phosphatidyltransferase synthesizes phosphatidylglycerophosphate (PGP). Sixth, phosphatidylglycerophosphatase and protein-tyrosine phosphatase dephosphorylates PGP to form phosphatidylglycerol (PG). Last, cardiolipin synthase catalyzes the synthesis of cardiolipin by transferring a phosphatidyl group from a second CDP-diacylglycerol to PG. It requires a divalent metal cation cofactor.

Proteins:
Glycerol-3-phosphate dehydrogenase [NAD(+)], cytoplasmic (GPD1, P21695); 1-Acyl-sn-glycerol-3-phosphate acyltransferase epsilon (AGPAT5, Q9NUQ2); Phosphatidate cytidylyltransferase 2 (CDS2, O95674); CDP-diacylglycerol--glycerol-3-phosphate 3-phosphatidyltransferase, mitochondrial (PGS1, Q32NB8); Phosphatidylglycerophosphatase and protein-tyrosine phosphatase 1 (PTPMT1, Q8WUK0); Cardiolipin synthase (CRLS1, Q9UJA2); Glycerol-3-phosphate acyltransferase

Genes in the diagram:
GPAM

Metabolites:
CDP-DG(18:2(9Z,12Z)/16:1(9Z)); Coenzyme A; Cytidine monophosphate; Cytidine triphosphate; Dihydroxyacetone phosphate; Eicosapentaenoyl-CoA; Glycerol 3-phosphate; Hydrogen Ion; LysoPA(22:5(4Z,7Z,10Z,13Z,16Z)/0:0); NAD; NADH; Osbondoyl-CoA; PA(22:5(4Z,7Z,10Z,13Z,16Z)/20:5(5Z,8Z,11Z,14Z,17Z)); PG(16:0/16:0); Phosphate; Pyrophosphate; Water

Reactions among these elements:
1. Dihydroxyacetone phosphate + NADH => Glycerol 3-phosphate + NAD; catalysed by Glycerol-3-phosphate dehydrogenase [NAD(+)], cytoplasmic (GPD1)
2. Osbondoyl-CoA + Glycerol 3-phosphate => Coenzyme A + LysoPA(22:5(4Z,7Z,10Z,13Z,16Z)/0:0); catalysed by Glycerol-3-phosphate acyltransferase (GPAM)

References:
PMID 16678169, PMID 21173190, PMID 22409430, PMID 18238778, PMID 16460752, PMID 24549054, PMID 7772607, PMID 14702039, PMID 17974005